A KEGG organism pathway
Organism: Escherichia coli W (Prokaryotes > Bacteria > Enterobacteria > Escherichia)
Projected from a reference pathway through KEGG orthologs, so not all of it need apply to this organism.

Reactions:
* 1D-myo-Inositol 3-phosphate => myo-Inositol. 1D-myo-Inositol 3-phosphate + H2O <=> myo-Inositol + Orthophosphate (R01187, EC 3.1.3.25). Catalysed by myo-inositol-1(or 4)-monophosphatase: suhB (ECW_m2759).
* Inositol 1-phosphate => myo-Inositol. Inositol 1-phosphate + H2O <=> myo-Inositol + Orthophosphate (R01185, EC 3.1.3.25). Catalysed by myo-inositol-1(or 4)-monophosphatase: suhB.
* Glycerone phosphate => D-Glyceraldehyde 3-phosphate. D-Glyceraldehyde 3-phosphate <=> Glycerone phosphate (R01015, EC 5.3.1.1). Catalysed by triosephosphate isomerase (TIM): tpiA (ECW_m4271).
* myo-Inositol 4-phosphate => myo-Inositol. myo-Inositol 4-phosphate + H2O <=> myo-Inositol + Orthophosphate (R01186, EC 3.1.3.25). Catalysed by myo-inositol-1(or 4)-monophosphatase: suhB.
* Phytic acid => Inositol 1,2,3,5,6-pentakisphosphate. Phytic acid + H2O <=> Inositol 1,2,3,5,6-pentakisphosphate + Orthophosphate (R03372, EC 3.1.3.26). Catalysed by 4-phytase / acid phosphatase: appA (ECW_m1091).

Name of this pathway: Inositol phosphate metabolism - Escherichia coli W
KEGG pathway elw00562
Class: Metabolism > Carbohydrate metabolism
